# Sphingolipid metabolism - Microbacterium sp. SGAir0570
KEGG pathway mics00600
Organism: Microbacterium sp. SGAir0570 (Prokaryotes > Bacteria > Actinomycetota > Microbacterium)
Projected from a reference pathway through KEGG orthologs, so not all of it need apply to this organism.
Class: Metabolism > Lipid metabolism

## Reactions
Digalactosylceramide => Galactosylceramide. Digalactosylceramide + H2O <=> Galactosylceramide + D-Galactose (R04019, EC 3.2.1.22). Catalysed by alpha-galactosidase: C1N74_11205.
Glucosylceramide => N-Acylsphingosine. Glucosylceramide + H2O <=> D-Glucose + N-Acylsphingosine (R01498, EC 3.2.1.45). Catalysed by glucosylceramidase: C1N74_02865.
Lactosylceramide => Glucosylceramide. Lactosylceramide + H2O <=> Glucosylceramide + D-Galactose (R03355, EC 3.2.1.23). Catalysed by beta-galactosidase: C1N74_02660.
Gangliotriaosylceramide-II3 sulfate => Lactosylceramide sulfate. Gangliotriaosylceramide-II3 sulfate + H2O <=> Lactosylceramide sulfate + N-Acetyl-D-galactosamine (R12963, EC 3.2.1.52). Catalysed by hexosaminidase: C1N74_12595.
Globoside => alpha-D-Galactosyl-(1->4)-beta-D-galactosyl-(1->4)-beta-D-glucosyl-(1<->1)-ceramide. alpha-D-Galactosyl-(1->4)-beta-D-galactosyl-(1->4)-beta-D-glucosyl-(1<->1)-ceramide + N-Acetyl-D-galactosamine <=> Globoside + H2O (R04184, EC 3.2.1.52). Catalysed by hexosaminidase: C1N74_12595.
alpha-D-Galactosyl-(1->4)-beta-D-galactosyl-(1->4)-beta-D-glucosyl-(1<->1)-ceramide => Lactosylceramide. alpha-D-Galactosyl-(1->4)-beta-D-galactosyl-(1->4)-beta-D-glucosyl-(1<->1)-ceramide + H2O <=> D-Galactose + Lactosylceramide (R03618, EC 3.2.1.22). Catalysed by alpha-galactosidase: C1N74_11205.
N-Acetyl-D-galactosaminyl-(N-acetylneuraminyl)-D-galactosyl-D-glucosylceramide => GM3. N-Acetyl-D-galactosaminyl-(N-acetylneuraminyl)-D-galactosyl-D-glucosylceramide + H2O <=> GM3 + N-Acetyl-D-galactosamine (R04586, EC 3.2.1.52). Catalysed by hexosaminidase: C1N74_12595.
GA2 => Lactosylceramide. GA2 + H2O <=> Lactosylceramide + N-Acetyl-D-galactosamine (R03492, EC 3.2.1.52). Catalysed by hexosaminidase: C1N74_12595.
D-Glucosylsphingosine => Sphingosine. D-Glucosylsphingosine + H2O <=> D-Glucose + Sphingosine (R13178, EC 3.2.1.45). Catalysed by glucosylceramidase: C1N74_02865.
